Zymomonas mobilis ZM4 (cnapy-org/CNApy-projects): Cysteine and methionine metabolism
Organism: Zymomonas mobilis
32 reactions and 16 genes.
The model file names no subsystems; reactions are grouped by the subsystem or pathway that their identifiers have in BiGG, VMH, KEGG or MetaCyc, so a group may be only a fragment of its pathway.

reaction | equation | compartment | EC | gene rule | PMID
R01776: homoserine O-acetyltransferase | Acetyl-CoA; Acetyl coenzyme A + L-Homoserine; 2-Amino-4-hydroxybutyric acid -> CoA; Coenzyme A; CoA-SH + O-Acetyl-L-homoserine; O-Acetylhomoserine | cytoplasm | 2.3.1.31 | Q5NR05 [ZMO0225] | -
R03217: cystathionine gamma-synthase | L-Cysteine; L-2-Amino-3-mercaptopropionic acid + O-Acetyl-L-homoserine; O-Acetylhomoserine -> Acetate; Acetic acid; Ethanoic acid + H+;Hydron + L-Cystathionine | cytoplasm | 2.5.1.48 | - | -
R03132: cysteine synthase | Thiosulfate; Hyposulfite + O-Acetyl-L-serine; O3-Acetyl-L-serine <-> Acetate; Acetic acid; Ethanoic acid + 2 H+;Hydron + S-Sulfo-L-cysteine | cytoplasm | 2.5.1.47 | Q5NPI8 [ZMO0748] and Q5NPB5 [ZMO0821] | -
R01288: cystathionine gamma-synthase | Hydrogen sulfide; Hydrogen-sulfide; H2S; Sulfide + O-Succinyl-L-homoserine; O4-Succinyl-L-homoserine; O-Succinylhomoserine <-> Succinate; Succinic acid; Butanedionic acid; Ethylenesuccinic acid + H+;Hydron + L-Homocysteine; L-2-Amino-4-mercaptobutyric acid; Homocysteine | cytoplasm | 2.5.1.48 | - | -
R03260: cystathionine gamma-synthase | Succinate; Succinic acid; Butanedionic acid; Ethylenesuccinic acid + H+;Hydron + L-Cystathionine <-> L-Cysteine; L-2-Amino-3-mercaptopropionic acid + O-Succinyl-L-homoserine; O4-Succinyl-L-homoserine; O-Succinylhomoserine | cytoplasm | 2.5.1.48 | - | -
R00782: cystathionine beta-lyase | H2O;Water + L-Cysteine; L-2-Amino-3-mercaptopropionic acid <-> Ammonia; NH3 + Pyruvate; Pyruvic acid; 2-Oxopropanoate; 2-Oxopropanoic acid; Pyroracemic acid + Hydrogen sulfide; Hydrogen-sulfide; H2S; Sulfide | cytoplasm | 4.4.1.8 | Q5NQQ3 [ZMO0327] | -
R00897: cysteine synthase | Hydrogen sulfide; Hydrogen-sulfide; H2S; Sulfide + O-Acetyl-L-serine; O3-Acetyl-L-serine -> Acetate; Acetic acid; Ethanoic acid + H+;Hydron + L-Cysteine; L-2-Amino-3-mercaptopropionic acid | cytoplasm | 2.5.1.47 | Q5NPI8 [ZMO0748] and Q5NPB5 [ZMO0821] | -
R00895: aspartate aminotransferase | 2-Oxoglutarate; Oxoglutaric acid; 2-Ketoglutaric acid; alpha-Ketoglutaric acid + L-Cysteine; L-2-Amino-3-mercaptopropionic acid <-> L-Glutamate; L-Glutamic acid; L-Glutaminic acid; Glutamate + Mercaptopyruvate; 3-Mercaptopyruvic acid; 3-Mercaptopyruvate | cytoplasm | 2.6.1.1 | Q5NQN8 [ZMO0342] | -
R02433: aspartate aminotransferase | 2-Oxoglutarate; Oxoglutaric acid; 2-Ketoglutaric acid; alpha-Ketoglutaric acid + H+;Hydron + L-Cysteate; L-Cysteic acid; 3-Sulfoalanine; 2-Amino-3-sulfopropionic acid <-> L-Glutamate; L-Glutamic acid; L-Glutaminic acid; Glutamate + 3-Sulfopyruvate; 3-Sulfopyruvic acid | cytoplasm | 2.6.1.1 | Q5NQN8 [ZMO0342] | -
R07396: aromatic-amino-acid transaminase | L-Glutamate; L-Glutamic acid; L-Glutaminic acid; Glutamate + 4-Methylthio-2-oxobutanoic acid; 4-Methylthio-2-oxobutanoate; 2-Keto-4-methylthiobutyric acid; 2-Oxo-4-methylthiobutanoate; 2-Oxo-4-methylthiobutanoic acid -> 2-Oxoglutarate; Oxoglutaric acid; 2-Ketoglutaric acid; alpha-Ketoglutaric acid + L-Methionine; Methionine; L-2-Amino-4methylthiobutyric acid | cytoplasm | 2.6.1.57 | Q5NNZ9 [ZMO0937] | -
R02619: aspartate aminotransferase | 2-Oxoglutarate; Oxoglutaric acid; 2-Ketoglutaric acid; alpha-Ketoglutaric acid + H+;Hydron + 3-Sulfino-L-alanine; L-Cysteinesulfinic acid; 3-Sulphino-L-alanine; 3-Sulfinoalanine -> L-Glutamate; L-Glutamic acid; L-Glutaminic acid; Glutamate + 3-Sulfinylpyruvate; 3-Sulfinopyruvate | cytoplasm | 2.6.1.1 | Q5NQN8 [ZMO0342] | -
R00177: S-adenosylmethionine synthetase | H2O;Water + ATP; Adenosine 5'-triphosphate + L-Methionine; Methionine; L-2-Amino-4methylthiobutyric acid -> Orthophosphate; Phosphate; Phosphoric acid; Orthophosphoric acid + Diphosphate; Diphosphoric acid; Pyrophosphate; Pyrophosphoric acid; PPi + S-Adenosyl-L-methionine; S-Adenosylmethionine; AdoMet; SAM | cytoplasm | 2.5.1.6 | Q5NQV7 [ZMO0273] | -
R00178: adenosylmethionine decarboxylase | S-Adenosyl-L-methionine; S-Adenosylmethionine; AdoMet; SAM + H+;Hydron -> CO2; Carbon dioxide + S-Adenosylmethioninamine; (5-Deoxy-5-adenosyl)(3-aminopropyl)methylsulfonium; (5-Deoxy-5-adenosyl)(3-aminopropyl)methylsulfonium cation; S-Adenosyl-(5')-3-methylthiopropylamine; S-Adenosyl 3-(methylthio)propylamine; Decarboxy-AdoMet | cytoplasm | 4.1.1.50 | - | -
R01920: spermidine synthase | Putrescine; 1,4-Butanediamine; 1,4-Diaminobutane; Tetramethylenediamine; Butane-1,4-diamine + S-Adenosylmethioninamine; (5-Deoxy-5-adenosyl)(3-aminopropyl)methylsulfonium; (5-Deoxy-5-adenosyl)(3-aminopropyl)methylsulfonium cation; S-Adenosyl-(5')-3-methylthiopropylamine; S-Adenosyl 3-(methylthio)propylamine; Decarboxy-AdoMet -> H+;Hydron + 5'-Methylthioadenosine; Methylthioadenosine; S-Methyl-5'-thioadenosine; 5-Methylthioadenosine; 5'-Deoxy-5'-(methylthio)adenosine; Thiomethyladenosine; MTA + Spermidine; N-(3-Aminopropyl)-1,4-butane-diamine | cytoplasm | 2.5.1.16 | - | -
R01401: methylthioadenosine nucleosidase | H2O;Water + 5'-Methylthioadenosine; Methylthioadenosine; S-Methyl-5'-thioadenosine; 5-Methylthioadenosine; 5'-Deoxy-5'-(methylthio)adenosine; Thiomethyladenosine; MTA -> Adenine; 6-Aminopurine + 5-Methylthio-D-ribose; S-Methyl-5-thio-D-ribose | cytoplasm | 3.2.2.16 | - | -
R04143: methylthioribose kinase | ATP; Adenosine 5'-triphosphate + H+;Hydron + 5-Methylthio-D-ribose; S-Methyl-5-thio-D-ribose -> ADP; Adenosine 5'-diphosphate + S-Methyl-5-thio-D-ribose 1-phosphate; S-Methyl-5-thio-alpha-D-ribose 1-phosphate; S-Methyl-5-thio-5-deoxy-D-ribose 1-phosphate | cytoplasm | 2.7.1.100 | - | -
R04420: aldose-ketose-isomerase | S-Methyl-5-thio-D-ribose 1-phosphate; S-Methyl-5-thio-alpha-D-ribose 1-phosphate; S-Methyl-5-thio-5-deoxy-D-ribose 1-phosphate <-> S-Methyl-5-thio-D-ribulose 1-phosphate | cytoplasm | 5.3.1.23 | - | -
R07392: methylthioribulose 1-phosphate dehydratase | S-Methyl-5-thio-D-ribulose 1-phosphate -> H2O;Water + 2 H+;Hydron + 2,3-Diketo-5-methylthiopentyl-1-phosphate; 5-(Methylthio)-2,3-dioxopentyl phosphate | cytoplasm | 4.2.1.109 | - | -
R07395: acireductone synthase | H2O;Water + 2,3-Diketo-5-methylthiopentyl-1-phosphate; 5-(Methylthio)-2,3-dioxopentyl phosphate -> Orthophosphate; Phosphate; Phosphoric acid; Orthophosphoric acid + H+;Hydron + 1,2-Dihydroxy-5-(methylthio)pent-1-en-3-one | cytoplasm | 3.1.3.77 | - | -
R07364: R122 | Oxygen; + 1,2-Dihydroxy-5-(methylthio)pent-1-en-3-one -> Formate; Methanoic acid; Formic acid + H+;Hydron + 4-Methylthio-2-oxobutanoic acid; 4-Methylthio-2-oxobutanoate; 2-Keto-4-methylthiobutyric acid; 2-Oxo-4-methylthiobutanoate; 2-Oxo-4-methylthiobutanoic acid | cytoplasm | 1.13.11.54 | - | -
R04405: 5-methyltetrahydropteroyltriglutamate-homocysteine methyltransferase | 4 H+;Hydron + L-Homocysteine; L-2-Amino-4-mercaptobutyric acid; Homocysteine + 5-Methyltetrahydropteroyltri-L-glutamate -> L-Methionine; Methionine; L-2-Amino-4methylthiobutyric acid + Tetrahydropteroyltri-L-glutamate; (6S)-H4PteGlu3 | cytoplasm | 2.1.1.14 | Q5NNT6 [ZMO1000] | -
R00654: methionine-gamma-lyase | H2O;Water + L-Methionine; Methionine; L-2-Amino-4methylthiobutyric acid -> Ammonia; NH3 + 2-Oxobutanoate; 2-Ketobutyric acid; 2-Oxobutyric acid; 2-Oxobutyrate; 2-Oxobutanoic acid; alpha-Ketobutyric acid; alpha-Ketobutyrate + Methanethiol; Methylmercaptan | cytoplasm | 4.4.1.11 | Q5NPR0 [ZMO0676] | -
R01286: cystathionine beta-lyase | H2O;Water + L-Cystathionine -> Ammonia; NH3 + Pyruvate; Pyruvic acid; 2-Oxopropanoate; 2-Oxopropanoic acid; Pyroracemic acid + L-Homocysteine; L-2-Amino-4-mercaptobutyric acid; Homocysteine | cytoplasm | 4.4.1.8 | Q5NQQ3 [ZMO0327] | -
R00946: 5-methyltetrahydrofolate-homocysteine methyltransferase | L-Homocysteine; L-2-Amino-4-mercaptobutyric acid; Homocysteine + 5-Methyltetrahydrofolate -> L-Methionine; Methionine; L-2-Amino-4methylthiobutyric acid + H+;Hydron + Tetrahydrofolate; 5,6,7,8-Tetrahydrofolate; Tetrahydrofolic acid; THF; (6S)-Tetrahydrofolate; (6S)-Tetrahydrofolic acid; (6S)-THFA | cytoplasm | 2.1.1.13 | Q5NLP1 [ZMO1745] | -
R00999: cystathionine gamma-synthase | H2O;Water + O-Succinyl-L-homoserine; O4-Succinyl-L-homoserine; O-Succinylhomoserine -> Ammonia; NH3 + Succinate; Succinic acid; Butanedionic acid; Ethylenesuccinic acid + H+;Hydron + 2-Oxobutanoate; 2-Ketobutyric acid; 2-Oxobutyric acid; 2-Oxobutyrate; 2-Oxobutanoic acid; alpha-Ketobutyric acid; alpha-Ketobutyrate | cytoplasm | 2.5.1.48 | - | -
R00192: denosylhomocysteinase | H2O;Water + S-Adenosyl-L-homocysteine; S-Adenosylhomocysteine -> L-Homocysteine; L-2-Amino-4-mercaptobutyric acid; Homocysteine + Adenosine | cytoplasm | 3.3.1.1 | Q5NR48 [ZMO0182] | -
R02408: cystathionine beta-lyase | H2O;Water + L-Cystine; L-Dicysteine; L-alpha-Diamino-beta-dithiolactic acid -> Ammonia; NH3 + Pyruvate; Pyruvic acid; 2-Oxopropanoate; 2-Oxopropanoic acid; Pyroracemic acid + Thiocysteine; S-Mercapto-L-cysteine | cytoplasm | 4.4.1.8 | Q5NQQ3 [ZMO0327] | -
R03105: 3-mercaptopyruvate sulfurtransferase | Thioredoxin; Reduced thioredoxin + Mercaptopyruvate; 3-Mercaptopyruvic acid; 3-Mercaptopyruvate -> Pyruvate; Pyruvic acid; 2-Oxopropanoate; 2-Oxopropanoic acid; Pyroracemic acid + Hydrogen sulfide; Hydrogen-sulfide; H2S; Sulfide + Thioredoxin disulfide; Oxidized thioredoxin; Thioredoxin sulfide | cytoplasm | 2.8.1.2 | Q5NMH6 [ZMO1460] | -
R00900: thioredoxin reductase (NADPH) | NADP+; NADP; Nicotinamide adenine dinucleotide phosphate; beta-Nicotinamide adenine dinucleotide phosphate; TPN; Triphosphopyridine nucleotide; beta-NADP+ + Glutathione; 5-L-Glutamyl-L-cysteinylglycine; N-(N-gamma-L-Glutamyl-L-cysteinyl)glycine; gamma-L-Glutamyl-L-cysteinyl-glycine; GSH; Reduced glutathione + L-Cysteine; L-2-Amino-3-mercaptopropionic acid <-> NADPH; TPNH; Reduced nicotinamide adenine dinucleotide phosphate + S-Glutathionyl-L-cysteine | cytoplasm | 1.8.1.9 | H2VFN3 [ZMO1142] | -
R00586: serine O-acetyltransferase | Acetyl-CoA; Acetyl coenzyme A + L-Serine; L-2-Amino-3-hydroxypropionic acid; L-3-Hydroxy-alanine; Serine <-> CoA; Coenzyme A; CoA-SH + O-Acetyl-L-serine; O3-Acetyl-L-serine | cytoplasm | 2.3.1.30 | Q5NLQ6 [ZMO1730] | -
R00590: L-serine dehydratase | L-Serine; L-2-Amino-3-hydroxypropionic acid; L-3-Hydroxy-alanine; Serine -> H2O;Water + Dehydroalanine; 2-Aminoacrylate; 2-Aminoprop-2-enoate | cytoplasm | 4.3.1.17 | Q5NR41 [ZMO0189] | -
R00863: aspartate 4-decarboxylase | 3-Sulfino-L-alanine; L-Cysteinesulfinic acid; 3-Sulphino-L-alanine; 3-Sulfinoalanine -> L-Alanine; L-2-Aminopropionic acid; L-alpha-Alanine + Sulfur dioxide | cytoplasm | 4.1.1.12 | Q5NLV4 [ZMO1682] | -